Transport [erm, n] in Saccharomyces cerevisiae S288C
Subsystem of The Consensus Genome-Scale Metabolic Model of Yeast (hongzhonglu/digital_cell_course), a genome-scale metabolic model of Saccharomyces cerevisiae S288C. It holds 8 reactions.

reaction | equation | compartment | EC | gene rule | PMID
r_3929: 1-phosphatidyl-1D-myo-inositol (1-16:0, 2-16:1) transport, ER membrane-nucleus | 1-phosphatidyl-1D-myo-inositol (1-16:0, 2-16:1) [endoplasmic reticulum membrane] ⇌ 1-phosphatidyl-1D-myo-inositol (1-16:0, 2-16:1) [nucleus] | several | - | - | -
r_3930: 1-phosphatidyl-1D-myo-inositol (1-16:1, 2-16:1) transport, ER membrane-nucleus | 1-phosphatidyl-1D-myo-inositol (1-16:1, 2-16:1) [endoplasmic reticulum membrane] ⇌ 1-phosphatidyl-1D-myo-inositol (1-16:1, 2-16:1) [nucleus] | several | - | - | -
r_3931: 1-phosphatidyl-1D-myo-inositol (1-18:0, 2-16:1) transport, ER membrane-nucleus | 1-phosphatidyl-1D-myo-inositol (1-18:0, 2-16:1) [endoplasmic reticulum membrane] ⇌ 1-phosphatidyl-1D-myo-inositol (1-18:0, 2-16:1) [nucleus] | several | - | - | -
r_3932: 1-phosphatidyl-1D-myo-inositol (1-18:1, 2-16:1) transport, ER membrane-nucleus | 1-phosphatidyl-1D-myo-inositol (1-18:1, 2-16:1) [endoplasmic reticulum membrane] ⇌ 1-phosphatidyl-1D-myo-inositol (1-18:1, 2-16:1) [nucleus] | several | - | - | -
r_3933: 1-phosphatidyl-1D-myo-inositol (1-16:0, 2-18:1) transport, ER membrane-nucleus | 1-phosphatidyl-1D-myo-inositol (1-16:0, 2-18:1) [endoplasmic reticulum membrane] ⇌ 1-phosphatidyl-1D-myo-inositol (1-16:0, 2-18:1) [nucleus] | several | - | - | -
r_3934: 1-phosphatidyl-1D-myo-inositol (1-16:1, 2-18:1) transport, ER membrane-nucleus | 1-phosphatidyl-1D-myo-inositol (1-16:1, 2-18:1) [endoplasmic reticulum membrane] ⇌ 1-phosphatidyl-1D-myo-inositol (1-16:1, 2-18:1) [nucleus] | several | - | - | -
r_3935: 1-phosphatidyl-1D-myo-inositol (1-18:0, 2-18:1) transport, ER membrane-nucleus | 1-phosphatidyl-1D-myo-inositol (1-18:0, 2-18:1) [endoplasmic reticulum membrane] ⇌ 1-phosphatidyl-1D-myo-inositol (1-18:0, 2-18:1) [nucleus] | several | - | - | -
r_3936: 1-phosphatidyl-1D-myo-inositol (1-18:1, 2-18:1) transport, ER membrane-nucleus | 1-phosphatidyl-1D-myo-inositol (1-18:1, 2-18:1) [endoplasmic reticulum membrane] ⇌ 1-phosphatidyl-1D-myo-inositol (1-18:1, 2-18:1) [nucleus] | several | - | - | -